AGORA2 Staphylococcus aureus subsp aureus IS 111: Pyrimidine catabolism
Organism: Staphylococcus aureus subsp aureus IS 111
11 reactions and 5 genes.

reaction | equation | compartment | EC | gene rule | PMID
DCMP Deaminase | dCMP + H2O + H+ <-> dUMP + Ammonium | cytosol | 3.5.4.12 | IS111_RS11330 | -
5-Nucleotidase (dUMP) | dUMP + H2O -> Deoxyuridine + phosphate | cytosol | 3.1.3.5, 3.1.3.89 | IS111_RS13085 | -
DUTP Diphosphatase | dUTP + H2O -> dUMP + H+ + Diphosphate | cytosol | 3.6.1.-, 3.6.1.23, 3.6.1.9 | IS111_RS11705 | -
5-Nucleotidase (UMP) | H2O + UMP -> phosphate + Uridine | cytosol | 3.1.3.5 | IS111_RS13085 | -
Pyrimidine-Nucleoside Phosphorylase (Uracil) | phosphate + Uridine <-> alpha-D-Ribose 1-phosphate + uracil | cytosol | 2.4.2.2, 2.4.2.3 | IS111_RS06850 | -
pyrimidine nucleoside phosphorylase cytosine | cytosine + alpha-D-Ribose 1-phosphate <-> Cytidine + phosphate | cytosol | 2.4.2.2 | IS111_RS06850 | -
Cytidine Deaminase | Cytidine + H2O + H+ -> Ammonium + Uridine | cytosol | 3.5.4.5 | IS111_RS11225 | -
5-Nucleotidase (dCMP) | dCMP + H2O -> Deoxycytidine + phosphate | cytosol | 3.1.3.5, 3.1.3.89 | IS111_RS13085 | -
Deoxycytidine Deaminase | Deoxycytidine + H2O + H+ -> Deoxyuridine + Ammonium | cytosol | 3.5.4.5 | IS111_RS11225 | -
5-Nucleotidase (CMP) | CMP + H2O -> Cytidine + phosphate | cytosol | 3.1.3.5, 3.1.3.91 | IS111_RS13085 | -
5-Nucleotidase (dTMP) | dTMP + H2O -> phosphate + Thymidine | cytosol | 3.1.3.35, 3.1.3.5, 3.1.3.89 | IS111_RS13085 | -